# Tyrosine metabolism - Haemophilus influenzae Hi375
KEGG pathway hih00350
Organism: Haemophilus influenzae Hi375 (Prokaryotes > Bacteria > other Gammaproteobacteria > Haemophilus)
Genes are placed on KEGG's reference pathway by orthology. The organism may not use every step.
Class: Metabolism > Amino acid metabolism

[Reactions]
* L-Tyrosine <=> 3-(4-Hydroxyphenyl)pyruvate. L-Tyrosine + 2-Oxoglutarate <=> 3-(4-Hydroxyphenyl)pyruvate + L-Glutamate (R00734, EC 2.6.1.1, 2.6.1.9). Catalysed by aspartate aminotransferase: NF38_07895; histidinol-phosphate aminotransferase: NF38_08310, NF38_02705.
* 3,4-Dihydroxyphenylethyleneglycol <=> 3,4-Dihydroxymandelaldehyde. 3,4-Dihydroxyphenylethyleneglycol + NAD+ <=> 3,4-Dihydroxymandelaldehyde + NADH + H+ (R04880, EC 1.1.1.1). Catalysed by S-(hydroxymethyl)glutathione dehydrogenase / alcohol dehydrogenase: NF38_04505.
